AGORA2 Escherichia coli O104 H4 str 01 09591: Fatty acid oxidation
Organism: Escherichia coli O104 H4 str 01 09591
21 reactions and 19 genes.

1. acetyl-CoA C-acyltransferase (butanoyl-CoA) (r), EC 2.3.1.16
   Acetyl-CoA + Butanoyl-CoA <-> 3-Oxohexanoyl-CoA + CoA  (cytosol)
   Genes: (HUSEC41_RS22230 or HUSEC41_RS13460) or (HUSEC41_RS16015 or WP_001206184.1 or HUSEC41_RS22230 or HUSEC41_RS13460)

2. acetyl-CoA C-acyltransferase (hexanoyl-CoA) (r), EC 2.3.1.16
   Acetyl-CoA + Hexanoyl-CoA (n-C6:0CoA) <-> 3-Oxooctanoyl-CoA + CoA  (cytosol)
   Genes: HUSEC41_RS13460 or HUSEC41_RS22230

3. acetyl-CoA C-acyltransferase (octanoyl-CoA) (r), EC 2.3.1.16
   Acetyl-CoA + Octanoyl-CoA (n-C8:0CoA) <-> 3-Oxodecanoyl-CoA + CoA  (cytosol)
   Genes: HUSEC41_RS22230 or HUSEC41_RS13460

4. acetyl-CoA C-acyltransferase (decanoyl-CoA) (r), EC 2.3.1.16
   Acetyl-CoA + Decanoyl-CoA (n-C10:0CoA) <-> 3-Oxododecanoyl-CoA + CoA  (cytosol)
   Genes: HUSEC41_RS22230 or HUSEC41_RS13460

5. acetyl-CoA C-acyltransferase (dodecanoyl-CoA) (r), EC 2.3.1.16
   Acetyl-CoA + Dodecanoyl-CoA (n-C12:0CoA) <-> 3-Oxotetradecanoyl-CoA + CoA  (cytosol)
   Genes: HUSEC41_RS13460 or HUSEC41_RS22230

6. acetyl-CoA C-acyltransferase (tetradecanoyl-CoA) (r), EC 2.3.1.16
   Acetyl-CoA + Tetradecanoyl-CoA (n-C14:0CoA) <-> 3-oxopalmitoyl-CoA(4-) + CoA  (cytosol)
   Genes: HUSEC41_RS13460 or HUSEC41_RS22230

7. O-Acylcarnitine acylhydrolase
   H2O + O-Acylcarnitine <-> R total + L-Carnitine + H+  (cytosol)
   Genes: HUSEC41_RS04005 or WP_000815435.1

8. crotonobetainyl-CoA: carnitine CoA transferase, EC 2.8.3.21
   L-Carnitine + crotonobetainyl-CoA <-> L-Carnitinyl-CoA + crotonobetaine  (cytosol)
   Genes: HUSEC41_RS00195

9. Butyrobetainyl-CoA conversion to crotonobetainyl-CoA
   gamma-butyrobetainyl-CoA + NAD+ <-> crotonobetainyl-CoA + H+ + NADH  (cytosol)

10. Acylcoa Hydrolase, Cis, Cis-11, 14-Eicosadienoyl Coenzyme A
   cis,cis-11,14-eicosadienoyl-CoA + H2O -> CoA + Cis,Cis-11,14-Eicosadienoic Acid + H+  (cytosol)
   Genes: HUSEC41_RS01895 or HUSEC41_RS12515

11. (13Z,16Z)-Docosadi-13,16-enoyl-CoA hydrolase
   (13Z,16Z)-Docosadi-13,16-enoyl-CoA + H2O <-> CoA + 13,16-Docosadienoic acid + 2 H+  (cytosol)
   Genes: HUSEC41_RS01895 or HUSEC41_RS12515

12. fatty-acyl-ACP hydrolase, EC 3.1.2.21
   H2O + Octanoyl-ACP (n-C8:0ACP) -> acyl carrier protein + H+ + octanoate (n-C8:0)  (cytosol)
   Genes: HUSEC41_RS12515 or HUSEC41_RS01895

13. Acetyl Coenzyme A Acp Transacylase, EC 2.3.1.38
   acyl carrier protein + Acetyl-CoA <-> Acetyl-ACP + CoA  (cytosol)
   Genes: (HUSEC41_RS06330 and HUSEC41_RS06350) or WP_000656051.1

14. fatty-acyl-ACP hydrolase
   Decanoyl-ACP (n-C10:0ACP) + H2O <-> acyl carrier protein + caprate + H+  (cytosol)
   Genes: HUSEC41_RS01895 or HUSEC41_RS12515

15. Malonyl Coenzyme A-Acp Transacylase, EC 2.3.1.85
   acyl carrier protein + Malonyl-CoA <-> CoA + Malonyl-[acyl-carrier protein]  (cytosol)
   Genes: HUSEC41_RS06335 or WP_000656051.1

16. (3S)-3-Hydroxyacyl-CoA:NAD+ oxidoreductase
   (S)-3-Hydroxyacyl-CoA + NAD+ <-> 3-Oxoacyl-CoA + H+ + NADH  (cytosol)
   Genes: HUSEC41_RS13455 or HUSEC41_RS22235

17. Palmitoyl Coenzyme A Hydrolase, EC 3.1.2.2
   clupanodonyl CoA + H2O -> clupanodonic acid + CoA + H+  (cytosol)
   Genes: HUSEC41_RS01895 or HUSEC41_RS12515

18. Palmitoyl Coenzyme A Hydrolase, EC 3.1.2.2
   11Z,14Z,17Z-Eicosatrienoyl Coenzyme A + H2O -> 11,14,17-Eicosatrienoic acid + CoA + H+  (cytosol)
   Genes: HUSEC41_RS12515 or HUSEC41_RS01895

19. Palmitoyl Coenzyme A Hydrolase, EC 3.1.2.2
   adrenyl coenzyme A + H2O -> adrenic acid + CoA + H+  (cytosol)
   Genes: HUSEC41_RS12515 or HUSEC41_RS01895

20. Palmitoyl-CoA:retinol O-acyltransferase
   O2 + Palmitoyl-CoA (n-C16:0CoA) + All-trans-Retinol -> Retinyl Palmitate + CoA + H2O  (cytosol)
   Genes: WP_000086722.1 or HUSEC41_RS13225 or WP_000582981.1

21. (5-Glutamyl)-Peptide:Amino-Acid 5-Glutamyltransferase Arachidonic Acid Metabolism, EC 3.4.19.14
   H2O + leukotriene C4(2-) <-> L-glutamate + Leukotriene D4  (cytosol)
   Genes: WP_000513775.1

Genes: HUSEC41_RS22230, HUSEC41_RS13460, HUSEC41_RS16015, WP_001206184.1, HUSEC41_RS04005, WP_000815435.1, HUSEC41_RS06330, HUSEC41_RS06350, WP_000656051.1, HUSEC41_RS01895, HUSEC41_RS12515, HUSEC41_RS00195, HUSEC41_RS13455, HUSEC41_RS22235, HUSEC41_RS06335, WP_000086722.1, HUSEC41_RS13225, WP_000582981.1, WP_000513775.1